# De Novo Triacylglycerol Biosynthesis TG(8:0/19:0/19:0) (SMP0104841, PW105882)

Organism: Rattus norvegicus
Category: Metabolic

## Summary
A triglyceride (TG, triacylglycerol, TAG, or triacylglyceride) is an ester derived from glycerol and three fatty acids. Triglycerides are the main constituents of body fat in humans and other animals, as well as vegetable fat. They are also present in the blood to enable the bidirectional transference of adipose fat and blood glucose from the liver, and are a major component of human skin oils (Wikipedia). De novo biosynthesis of triglycerides is also known as the phosphatidic acid pathway, and it is mainly associated with the liver and adipose tissue. All membrane-localized enzymes are coloured dark green in the image. First, dihydroxyacetone phosphate (or glycerone phosphate) from glycolysis is used by the cytosolic enzyme glycerol-3-phosphate dehydrogenase [NAD(+)] to synthesize sn-glycerol 3-phosphate. Second, the mitochondrial outer membrane enzyme glycerol-3-phosphate acyltransferase esterifies an acyl-group to the sn-1 position of sn-glycerol 3-phosphate to form 1-acyl-sn-glycerol 3-phosphate (lysophosphatidic acid or LPA). The next three steps are localized to the endoplasmic reticulum membrane. The enzyme 1-acyl-sn-glycerol-3-phosphate acyltransferase converts LPA into phosphatidic acid (1,2-diacyl-sn-glycerol 3-phosphate) by esterifying an acyl-group to the sn-2 position of the glycerol backbone. Next, magnesium-dependent phosphatidate phosphatase catalyzes the conversion of phosphatidic acid into diacylglycerol. Last, the enzyme diacylglycerol O-acyltransferase synthesizes triacylglycerol from diacylglycerol and a fatty acyl-CoA.

## Reactions and transport
1. NADH + Dihydroxyacetone phosphate + Hydrogen Ion => NAD + Glycerol 3-phosphate; catalysed by Glycerol-3-phosphate dehydrogenase [NAD(+)], cytoplasmic (Gpd1l)
2. Octanoyl-CoA + Glycerol 3-phosphate => Coenzyme A + LPA(8:0/0:0); catalysed by Glycerol-3-phosphate acyltransferase 2, mitochondrial (Gpat2)
3. Transport: LPA(8:0/0:0) [Mitochondrial Outer Membrane] => LPA(8:0/0:0) [Endoplasmic Reticulum Membrane]
4. LPA(8:0/0:0) + Nonadecanoyl-CoA => Coenzyme A + PA(8:0/19:0); catalysed by 1-acylglycerol-3-phosphate O-acyltransferase 1
5. Water + PA(8:0/19:0) => DG(8:0/19:0/0:0) + Phosphate; catalysed by Lipin 2
6. Nonadecanoyl-CoA + DG(8:0/19:0/0:0) => Coenzyme A + TG(8:0/19:0/19:0); catalysed by Diacylglycerol O-acyltransferase (Dgat1)

## Linked pathways
Glycolysis via Dihydroxyacetone phosphate

## Proteins
Glycerol-3-phosphate dehydrogenase [NAD(+)] (Gpd1l, D3ZAP9); Glycerol-3-phosphate acyltransferase 2, mitochondrial (Gpat2, D3ZI76); 1-acylglycerol-3-phosphate O-acyltransferase 1; Lipin 2; Diacylglycerol O-acyltransferase 1 (Dgat1, Q9ERM3)

## Metabolites
Coenzyme A; DG(8:0/19:0/0:0); Dihydroxyacetone phosphate; Glycerol 3-phosphate; Hydrogen Ion; LPA(8:0/0:0); NAD; NADH; Nonadecanoyl-CoA; Octanoyl-CoA; PA(8:0/19:0); Phosphate; TG(8:0/19:0/19:0); Water